Sulfoquinovose metabolism - Bacillus thuringiensis HD1011
KEGG pathway btw00566
Organism: Bacillus thuringiensis HD1011 (Prokaryotes > Bacteria > Bacilli > Bacillus)
Genes are placed on KEGG's reference pathway by orthology. The organism may not use every step.

Reactions
* (2S)-3-Sulfolactaldehyde => (S)-3-Sulfolactate. (2S)-3-Sulfolactaldehyde + NADP+ + H2O <=> (S)-3-Sulfolactate + NADPH + H+ (R11678, EC 1.2.1.97). Catalysed by 3-sulfolactaldehyde dehydrogenase: BF38_3491.
* Links (2S)-3-Sulfolactaldehyde and (S)-3-Sulfolactate. (2S)-3-Sulfolactaldehyde + NAD+ + H2O <=> (S)-3-Sulfolactate + NADH + H+ (R11677, EC 1.2.1.97). Catalysed by 3-sulfolactaldehyde dehydrogenase: BF38_3491.
* (2R)-3-Sulfolactate <=> 3-Sulfopyruvate. (2R)-3-Sulfolactate + NAD+ <=> 3-Sulfopyruvate + NADH + H+ (R07136, EC 1.1.1.37). Catalysed by malate dehydrogenase: mdh (BF38_348).
